Pathway: Microbial metabolism in diverse environments - Anopheles albimanus
KEGG pathway aali01120
Organism: Anopheles albimanus (Eukaryotes > Animals > Insects > Diptera)
The steps and any description are KEGG's general ones. This genome's genes are matched to them by orthology.
Class: Pathway map

Pentose phosphate pathway (Pentose phosphate cycle) (module M00004, complete in this genome):
1) beta-D-Glucose 6-phosphate <=> D-Glucono-1,5-lactone 6-phosphate. beta-D-Glucose 6-phosphate + NADP+ <=> D-Glucono-1,5-lactone 6-phosphate + NADPH + H+ (R02736, EC 1.1.1.363, 1.1.1.49). Catalysed by glucose-6-phosphate 1-dehydrogenase: Zw (118463204). Alternatively: beta-D-Glucose 6-phosphate + NAD+ <=> D-Glucono-1,5-lactone 6-phosphate + NADH + H+ (R10907, EC 1.1.1.363). Catalysed by glucose-6-phosphate 1-dehydrogenase: Zw.
2) D-Glucono-1,5-lactone 6-phosphate <=> 6-Phospho-D-gluconate. D-Glucono-1,5-lactone 6-phosphate + H2O <=> 6-Phospho-D-gluconate (R02035, EC 3.1.1.31). Catalysed by 6-phosphogluconolactonase: 118464346.
3) 6-Phospho-D-gluconate <=> D-Ribulose 5-phosphate. 6-Phospho-D-gluconate + NADP+ <=> D-Ribulose 5-phosphate + CO2 + NADPH + H+ (R01528, EC 1.1.1.44). Catalysed by 6-phosphogluconate dehydrogenase: Pgd (118460650). Alternatively: 6-Phospho-D-gluconate + NAD+ <=> D-Ribulose 5-phosphate + CO2 + NADH + H+ (R10221, EC 1.1.1.343). Catalysed by 6-phosphogluconate dehydrogenase: Pgd.
4) D-Ribulose 5-phosphate <=> D-Xylulose 5-phosphate (R01529, EC 5.1.3.1). Catalysed by ribulose-phosphate 3-epimerase: 118462710, 118464448.
5) From the product of step 3: D-Ribulose 5-phosphate <=> D-Ribose 5-phosphate. D-Ribose 5-phosphate <=> D-Ribulose 5-phosphate (R01056, EC 5.3.1.6). Catalysed by ribose 5-phosphate isomerase A: Rpi (118467825).
6) D-Ribose 5-phosphate + D-Xylulose 5-phosphate <=> Sedoheptulose 7-phosphate + D-Glyceraldehyde 3-phosphate. Sedoheptulose 7-phosphate + D-Glyceraldehyde 3-phosphate <=> D-Ribose 5-phosphate + D-Xylulose 5-phosphate (R01641, EC 2.2.1.1). Catalysed by transketolase: 118466584.
7) Sedoheptulose 7-phosphate + D-Glyceraldehyde 3-phosphate <=> D-Erythrose 4-phosphate + D-Fructose 6-phosphate (R08575, EC 2.2.1.2). Catalysed by transaldolase: Taldo (118464943).
8) D-Erythrose 4-phosphate + D-Xylulose 5-phosphate <=> D-Fructose 6-phosphate + D-Glyceraldehyde 3-phosphate. D-Fructose 6-phosphate + D-Glyceraldehyde 3-phosphate <=> D-Erythrose 4-phosphate + D-Xylulose 5-phosphate (R01067, EC 2.2.1.1). Catalysed by transketolase: 118466584.
9) D-Fructose 6-phosphate <=> alpha-D-Glucose 6-phosphate. alpha-D-Glucose 6-phosphate <=> D-Fructose 6-phosphate (R13199, EC 5.3.1.9). Catalysed by glucose-6-phosphate isomerase: Pgi (118464431).
10) alpha-D-Glucose 6-phosphate <=> beta-D-Glucose 6-phosphate (R02739, EC 5.1.3.15, 5.3.1.9). Catalysed by glucose-6-phosphate 1-epimerase: 118460659; glucose-6-phosphate isomerase: Pgi.

Reductive pentose phosphate cycle (Calvin cycle) (module M00165, partly present):
1) CO2 + D-Ribulose 1,5-bisphosphate <=> 3-Phospho-D-glycerate. Reaction R00024. No gene is listed for this step.
2) 3-Phospho-D-glycerate <=> 3-Phospho-D-glyceroyl phosphate. ATP + 3-Phospho-D-glycerate <=> ADP + 3-Phospho-D-glyceroyl phosphate (R01512, EC 2.7.2.3). Catalysed by phosphoglycerate kinase: Pgk (118461644).
3) 3-Phospho-D-glyceroyl phosphate <=> D-Glyceraldehyde 3-phosphate. D-Glyceraldehyde 3-phosphate + Orthophosphate + NAD+ <=> 3-Phospho-D-glyceroyl phosphate + NADH + H+ (R01061, EC 1.2.1.12). Catalysed by glyceraldehyde 3-phosphate dehydrogenase (phosphorylating): 118457873.
4) D-Glyceraldehyde 3-phosphate <=> Glycerone phosphate (R01015, EC 5.3.1.1). Catalysed by triosephosphate isomerase (TIM): Tpi (118457531).
5) D-Glyceraldehyde 3-phosphate + Glycerone phosphate <=> D-Fructose 1,6-bisphosphate. D-Fructose 1,6-bisphosphate <=> Glycerone phosphate + D-Glyceraldehyde 3-phosphate (R01068, EC 4.1.2.13). Catalysed by fructose-bisphosphate aldolase, class I: Ald1 (118468819).
6) D-Fructose 1,6-bisphosphate <=> D-Fructose 6-phosphate. D-Fructose 1,6-bisphosphate + H2O <=> D-Fructose 6-phosphate + Orthophosphate (R00762, EC 3.1.3.11). Catalysed by fructose-1,6-bisphosphatase I: fbp (118460975).
7) D-Fructose 6-phosphate + D-Glyceraldehyde 3-phosphate <=> D-Erythrose 4-phosphate + D-Xylulose 5-phosphate. Reaction R01067 (118466584), as in step 8 of module M00004.
8) D-Erythrose 4-phosphate + Glycerone phosphate <=> Sedoheptulose 1,7-bisphosphate. Sedoheptulose 1,7-bisphosphate <=> Glycerone phosphate + D-Erythrose 4-phosphate (R01829, EC 4.1.2.13). Catalysed by fructose-bisphosphate aldolase, class I: Ald1.
9) From the product of step 7: D-Erythrose 4-phosphate + D-Fructose 6-phosphate <=> Sedoheptulose 7-phosphate + D-Glyceraldehyde 3-phosphate. Reaction R08575 (Taldo), as in step 7 of module M00004.
10) From the product of step 8: Sedoheptulose 1,7-bisphosphate <=> Sedoheptulose 7-phosphate. Reaction R01845. No gene is listed for this step.
11) Sedoheptulose 7-phosphate + D-Glyceraldehyde 3-phosphate <=> D-Ribose 5-phosphate + D-Xylulose 5-phosphate. Reaction R01641 (118466584), as in step 6 of module M00004.
12) D-Ribose 5-phosphate <=> D-Ribulose 5-phosphate. Reaction R01056 (Rpi), as in step 5 of module M00004.
13) From the product of step 11: D-Xylulose 5-phosphate <=> D-Ribulose 5-phosphate. Reaction R01529 (118462710, 118464448), as in step 4 of module M00004.
14) D-Ribulose 5-phosphate <=> D-Ribulose 1,5-bisphosphate. Reaction R01523. No gene is listed for this step.

Further reactions:
Acetyl-CoA <=> Malonyl-CoA. ATP + Acetyl-CoA + HCO3- <=> ADP + Orthophosphate + Malonyl-CoA (R00742, EC 6.4.1.2). Catalysed by acetyl-CoA carboxylase / biotin carboxylase 1: ACC (118467181).
3-Hydroxypropionyl-CoA <=> Propenoyl-CoA. 3-Hydroxypropionyl-CoA <=> Propenoyl-CoA + H2O (R03045, EC 4.2.1.17). Catalysed by enoyl-CoA hydratase: Echs1 (118466744); enoyl-CoA hydratase / long-chain 3-hydroxyacyl-CoA dehydrogenase: Mtpalpha (118456776).
Succinate <=> Fumarate. Quinone + Succinate <=> Hydroquinone + Fumarate (R02164, EC 1.3.5.1). Catalysed by succinate dehydrogenase (ubiquinone) flavoprotein subunit: 118464258; succinate dehydrogenase (ubiquinone) iron-sulfur subunit: SdhB (118466111); succinate dehydrogenase (ubiquinone) cytochrome b560 subunit: 118462471; succinate dehydrogenase (ubiquinone) membrane anchor subunit: SdhD (118466556).
Fumarate <=> (S)-Malate. (S)-Malate <=> Fumarate + H2O (R01082, EC 4.2.1.2). Catalysed by fumarate hydratase, class II: 118456548.
Crotonoyl-CoA <=> (S)-3-Hydroxybutanoyl-CoA. (S)-3-Hydroxybutanoyl-CoA <=> Crotonoyl-CoA + H2O (R03026, EC 4.2.1.17). Catalysed by enoyl-CoA hydratase: Echs1; enoyl-CoA hydratase / long-chain 3-hydroxyacyl-CoA dehydrogenase: Mtpalpha.
Acetoacetyl-CoA <=> Acetyl-CoA. 2 Acetyl-CoA <=> CoA + Acetoacetyl-CoA (R00238, EC 2.3.1.9). Catalysed by acetyl-CoA C-acetyltransferase: Acat2 (118461716), Acat1 (118465561).
Pyruvate <=> Oxaloacetate. ATP + Pyruvate + HCO3- <=> ADP + Orthophosphate + Oxaloacetate (R00344, EC 6.4.1.1). Catalysed by pyruvate carboxylase: PCB (118467216).
Oxaloacetate <=> (S)-Malate. (S)-Malate + NAD+ <=> Oxaloacetate + NADH + H+ (R00342, EC 1.1.1.37). Catalysed by malate dehydrogenase: Mdh1 (118460009); malate dehydrogenase: Mdh2 (118457260).
2-Oxoglutarate <=> Isocitrate. Isocitrate + NADP+ <=> 2-Oxoglutarate + CO2 + NADPH + H+ (R00267, EC 1.1.1.42). Catalysed by isocitrate dehydrogenase: 118460365, Idh (118463888).
Isocitrate <=> cis-Aconitate. Isocitrate <=> cis-Aconitate + H2O (R01900, EC 4.2.1.3). Catalysed by aconitate hydratase: 118457228, 118462497.
cis-Aconitate <=> Citrate. Citrate <=> cis-Aconitate + H2O (R01325, EC 4.2.1.3). Catalysed by aconitate hydratase: 118457228, 118462497.
Citrate <=> Acetyl-CoA. ATP + Citrate + CoA <=> ADP + Orthophosphate + Acetyl-CoA + Oxaloacetate (R00352, EC 2.3.3.8). Catalysed by ATP citrate (pro-S)-lyase: ATPCL (118461159).
Oxaloacetate + Acetyl-CoA <=> Citrate. Citrate + CoA <=> Acetyl-CoA + H2O + Oxaloacetate (R00351, EC 2.3.3.1). Catalysed by citrate synthase: kdn (118462798).
Isocitrate <=> Oxalosuccinate. Isocitrate + NADP+ <=> Oxalosuccinate + NADPH + H+ (R01899, EC 1.1.1.42). Catalysed by isocitrate dehydrogenase: 118460365, Idh.
Oxalosuccinate <=> 2-Oxoglutarate. Oxalosuccinate <=> 2-Oxoglutarate + CO2 (R00268, EC 1.1.1.42). Catalysed by isocitrate dehydrogenase: 118460365, Idh.
2-Oxoglutarate <=> L-Glutamate. L-Glutamate + NADP+ + H2O <=> 2-Oxoglutarate + Ammonia + NADPH + H+ (R00248, EC 1.4.1.3). Catalysed by glutamate dehydrogenase (NAD(P)+): bb8 (118460730), Gdh (118468668).
Glutaryl-CoA <=> Crotonoyl-CoA. Glutaryl-CoA + Electron-transferring flavoprotein <=> Crotonoyl-CoA + Reduced electron-transferring flavoprotein + CO2 (R02488, EC 1.3.8.6). Catalysed by glutaryl-CoA dehydrogenase: 118456453.
Glycine <=> L-Serine. 5,10-Methylenetetrahydrofolate + Glycine + H2O <=> Tetrahydrofolate + L-Serine (R00945, EC 2.1.2.1). Catalysed by glycine hydroxymethyltransferase: Shmt (118466157).
L-Serine <=> Hydroxypyruvate. L-Serine + Glyoxylate <=> Hydroxypyruvate + Glycine (R00588, EC 2.6.1.45). Catalysed by alanine-glyoxylate transaminase / serine-glyoxylate transaminase / serine-pyruvate transaminase: Agxt (118459810), 118467464.
Hydroxypyruvate <=> D-Glycerate. D-Glycerate + NAD+ <=> Hydroxypyruvate + NADH + H+ (R01388, EC 1.1.1.81). Catalysed by glyoxylate/hydroxypyruvate reductase: 118458627.
D-Glycerate <=> 2-Phospho-D-glycerate. D-Glycerate + ATP <=> 2-Phospho-D-glycerate + ADP (R08572, EC 2.7.1.165). Catalysed by glycerate 2-kinase: 118458768.
2-Phospho-D-glycerate <=> Phosphoenolpyruvate. 2-Phospho-D-glycerate <=> Phosphoenolpyruvate + H2O (R00658, EC 4.2.1.11). Catalysed by enolase 1/2/3: Eno (118459686).
5-Carboxy-2-pentenoyl-CoA <=> (3S)-3-Hydroxyadipyl-CoA. 5-Carboxy-2-pentenoyl-CoA + H2O <=> (3S)-3-Hydroxyadipyl-CoA (R06942, EC 4.2.1.17). Catalysed by enoyl-CoA hydratase: Echs1; enoyl-CoA hydratase / long-chain 3-hydroxyacyl-CoA dehydrogenase: Mtpalpha.
Oxaloacetate <=> L-Aspartate. L-Aspartate + 2-Oxoglutarate <=> Oxaloacetate + L-Glutamate (R00355, EC 2.6.1.1). Catalysed by aspartate aminotransferase, cytoplasmic: Got1 (118461800); aspartate aminotransferase, mitochondrial: Got2 (118457692).
Pyruvate <=> L-Alanine. L-Alanine + 2-Oxoglutarate <=> Pyruvate + L-Glutamate (R00258, EC 2.6.1.2). Catalysed by alanine transaminase: 118460246.
Acetate <=> Acetyl-CoA. ATP + Acetate + CoA <=> AMP + Diphosphate + Acetyl-CoA (R00235, EC 6.2.1.1). Catalysed by acetyl-CoA synthetase: AcCoAS (118463710).
Formate + Tetrahydrofolate <=> 10-Formyltetrahydrofolate. Tetrahydrofolate + Formate + ATP <=> ADP + Orthophosphate + 10-Formyltetrahydrofolate (R00943, EC 6.3.4.3). Catalysed by methylenetetrahydrofolate dehydrogenase (NADP+) / methenyltetrahydrofolate cyclohydrolase / formyltetrahydrofolate synthetase: pug (118460080).
10-Formyltetrahydrofolate <=> 5,10-Methenyltetrahydrofolate. 5,10-Methenyltetrahydrofolate + H2O <=> 10-Formyltetrahydrofolate + H+ (R01655, EC 3.5.4.9). Catalysed by methylenetetrahydrofolate dehydrogenase (NADP+) / methenyltetrahydrofolate cyclohydrolase / formyltetrahydrofolate synthetase: pug.
5,10-Methenyltetrahydrofolate <=> 5,10-Methylenetetrahydrofolate. 5,10-Methylenetetrahydrofolate + NADP+ <=> 5,10-Methenyltetrahydrofolate + NADPH (R01220, EC 1.5.1.5). Catalysed by methylenetetrahydrofolate dehydrogenase (NADP+) / methenyltetrahydrofolate cyclohydrolase / formyltetrahydrofolate synthetase: pug.
(2R)-3-Sulfolactate <=> 3-Sulfopyruvate. (2R)-3-Sulfolactate + NAD+ <=> 3-Sulfopyruvate + NADH + H+ (R07136, EC 1.1.1.37). Catalysed by malate dehydrogenase: Mdh1; malate dehydrogenase: Mdh2.
3-Oxopropanoate <=> Acetyl-CoA. 3-Oxopropanoate + CoA + NAD+ <=> Acetyl-CoA + CO2 + NADH + H+ (R00705, EC 1.2.1.18, 1.2.1.27). Catalysed by malonate-semialdehyde dehydrogenase (acetylating) / methylmalonate-semialdehyde dehydrogenase: 118460648.
3-Oxopropanoate <=> Acetyl-CoA. 3-Oxopropanoate + CoA + NADP+ <=> Acetyl-CoA + CO2 + NADPH + H+ (R00706, EC 1.2.1.18). Catalysed by malonate-semialdehyde dehydrogenase (acetylating) / methylmalonate-semialdehyde dehydrogenase: 118460648.
D-Fructose 6-phosphate <=> D-Fructose 1,6-bisphosphate. ATP + D-Fructose 6-phosphate <=> ADP + D-Fructose 1,6-bisphosphate (R00756, EC 2.7.1.11). Catalysed by 6-phosphofructokinase 1: Pfk (118465302).
(S)-Malate <=> Pyruvate + CO2. (S)-Malate + NADP+ <=> Pyruvate + CO2 + NADPH + H+ (R00216, EC 1.1.1.40). Catalysed by malate dehydrogenase (oxaloacetate-decarboxylating)(NADP+): Men-b (118457525), Men (118463575).
Sulfate <=> Adenylyl sulfate. ATP + Sulfate <=> Diphosphate + Adenylyl sulfate (R00529, EC 2.7.7.4). Catalysed by 3'-phosphoadenosine 5'-phosphosulfate synthase: Papss (118458910).
Adenylyl sulfate <=> 3'-Phosphoadenylyl sulfate. ATP + Adenylyl sulfate <=> ADP + 3'-Phosphoadenylyl sulfate (R00509, EC 2.7.1.25). Catalysed by 3'-phosphoadenosine 5'-phosphosulfate synthase: Papss.
Acetaldehyde <=> Acetate. Acetaldehyde + NAD+ + H2O <=> Acetate + NADH + H+ (R00710, EC 1.2.1.3). Catalysed by aldehyde dehydrogenase (NAD+): Aldh (118456428), 118457811, 118458539; aldehyde dehydrogenase family 7 member A1: Aldh7A1 (118456158).
Acetaldehyde <=> Acetate. Acetaldehyde + NADP+ + H2O <=> Acetate + NADPH + H+ (R00711, EC 1.2.1.5). Catalysed by aldehyde dehydrogenase (NAD(P)+): Aldh-III (118465045).
Glycolate <=> Glyoxylate. Glycolate + NADP+ <=> Glyoxylate + NADPH + H+ (R00465, EC 1.1.1.79). Catalysed by glyoxylate/hydroxypyruvate reductase: 118458627.
Glycolate <=> Glyoxylate. Glycolate + Oxygen <=> Glyoxylate + Hydrogen peroxide (R00475, EC 1.1.3.15). Catalysed by (S)-2-hydroxy-acid oxidase: Hao (118464721), 118467957.
3-Hydroxypropanoate <=> 3-Oxopropanoate. 3-Hydroxypropanoate + NAD+ <=> 3-Oxopropanoate + NADH + H+ (R01608, EC 1.1.1.59). Catalysed by 3-hydroxyisobutyrate/3-hydroxypropionate dehydrogenase: 118464472.
Succinate <=> Succinyl-CoA. ITP + Succinate + CoA <=> IDP + Orthophosphate + Succinyl-CoA (R00727, EC 6.2.1.4). Catalysed by succinyl-CoA synthetase alpha subunit: Scsalpha1 (118460958); succinyl-CoA synthetase beta subunit: ScsbetaG (118461480), ScsbetaA (118462913).
Fumarate + Acetoacetate <=> 4-Fumarylacetoacetate. Acetoacetate + Fumarate <=> 4-Fumarylacetoacetate + H2O (R01364, EC 3.7.1.2). Catalysed by fumarylacetoacetase: Faa (118462858).
Pyruvate <=> Phosphoenolpyruvate. ATP + Pyruvate <=> ADP + Phosphoenolpyruvate (R00200, EC 2.7.1.40). Catalysed by pyruvate kinase: 118462073.
Pyruvate <=> Acetyl-CoA. Pyruvate + CoA + NAD+ <=> Acetyl-CoA + CO2 + NADH + H+ (R00209, EC 1.2.1.104). Catalysed by pyruvate dehydrogenase E1 component subunit alpha: 118458201, 118467404; pyruvate dehydrogenase E1 component subunit beta: Pdhb (118467933); dihydrolipoyl dehydrogenase: 118467027; pyruvate dehydrogenase E2 component (dihydrolipoyllysine-residue acetyltransferase): muc (118467746).
Succinate semialdehyde <=> Succinate. Succinate semialdehyde + NAD+ + H2O <=> Succinate + NADH + H+ (R00713, EC 1.2.1.24). Catalysed by succinate-semialdehyde dehydrogenase: Ssadh (118461637).
Oxaloacetate <=> Phosphoenolpyruvate. GTP + Oxaloacetate <=> GDP + Phosphoenolpyruvate + CO2 (R00431, EC 4.1.1.32). Catalysed by phosphoenolpyruvate carboxykinase (GTP): Pepck1 (118457840).
Oxaloacetate <=> Phosphoenolpyruvate. ITP + Oxaloacetate <=> IDP + Phosphoenolpyruvate + CO2 (R00726, EC 4.1.1.32). Catalysed by phosphoenolpyruvate carboxykinase (GTP): Pepck1.
L-Glutamate <=> L-Glutamine. 2 L-Glutamate + NAD+ <=> L-Glutamine + 2-Oxoglutarate + NADH + H+ (R00093, EC 1.4.1.14). Catalysed by glutamate synthase (NADH): 118465043.
L-Glutamate <=> 2-Oxoglutarate. L-Glutamate + NAD+ + H2O <=> 2-Oxoglutarate + Ammonia + NADH + H+ (R00243, EC 1.4.1.3). Catalysed by glutamate dehydrogenase (NAD(P)+): bb8, Gdh.
2-Oxoglutarate <=> Succinyl-CoA. 2-Oxoglutarate + CoA + NAD+ <=> Succinyl-CoA + CO2 + NADH + H+ (R08549, EC 1.2.1.105). Catalysed by 2-oxoglutarate dehydrogenase E1 component: 118467469; dihydrolipoyl dehydrogenase: 118467027; 2-oxoglutarate dehydrogenase E2 component (dihydrolipoamide succinyltransferase): 118467444.
L-Glutamate <=> 4-Aminobutanoate. L-Glutamate <=> 4-Aminobutanoate + CO2 (R00261, EC 4.1.1.15). Catalysed by glutamate decarboxylase: Gad1 (118462857).
4-Aminobutanoate <=> Succinate semialdehyde. 4-Aminobutanoate + 2-Oxoglutarate <=> Succinate semialdehyde + L-Glutamate (R01648, EC 2.6.1.19). Catalysed by 4-aminobutyrate aminotransferase / (S)-3-amino-2-methylpropionate transaminase: Gabat (118464833).
L-Glutamate <=> L-Glutamyl-tRNA(Glu). tRNA(Glu) + L-Glutamate + ATP <=> L-Glutamyl-tRNA(Glu) + Diphosphate + AMP (R05578, EC 6.1.1.17). Catalysed by glutamyl-tRNA synthetase: GluRS-m (118468618); bifunctional glutamyl/prolyl-tRNA synthetase: GluProRS (118457540).
5-Aminolevulinate <=> Porphobilinogen. 2 5-Aminolevulinate <=> Porphobilinogen + 2 H2O (R00036, EC 4.2.1.24). Catalysed by porphobilinogen synthase: 118464501.
Porphobilinogen <=> Hydroxymethylbilane. 4 Porphobilinogen + H2O <=> Hydroxymethylbilane + 4 Ammonia (R00084, EC 2.5.1.61). Catalysed by hydroxymethylbilane synthase: l(3)02640 (118465989).
Hydroxymethylbilane <=> Uroporphyrinogen III. Hydroxymethylbilane <=> Uroporphyrinogen III + H2O (R03165, EC 4.2.1.75). Catalysed by uroporphyrinogen-III synthase: 118457239.
Isocitrate <=> 2-Oxoglutarate. Isocitrate + NAD+ <=> 2-Oxoglutarate + CO2 + NADH + H+ (R00709, EC 1.1.1.41). Catalysed by isocitrate dehydrogenase (NAD+): Idh3b (118456777), Idh3g (118458791), Idh3a (118459610).
3-Phospho-D-glycerate <=> 3-Phosphonooxypyruvate. 3-Phospho-D-glycerate + NAD+ <=> 3-Phosphonooxypyruvate + NADH + H+ (R01513, EC 1.1.1.95). Catalysed by D-3-phosphoglycerate dehydrogenase / 2-oxoglutarate reductase: 118460571.
D-Ribose 5-phosphate <=> 5-Phospho-alpha-D-ribose 1-diphosphate. ATP + D-Ribose 5-phosphate <=> AMP + 5-Phospho-alpha-D-ribose 1-diphosphate (R01049, EC 2.7.6.1). Catalysed by ribose-phosphate pyrophosphokinase: Prps (118467600).
L-2-Aminoadipate 6-semialdehyde <=> L-2-Aminoadipate. L-2-Aminoadipate 6-semialdehyde + NAD+ + H2O <=> L-2-Aminoadipate + NADH + H+ (R03102, EC 1.2.1.31). Catalysed by aldehyde dehydrogenase family 7 member A1: Aldh7A1.
L-2-Aminoadipate 6-semialdehyde <=> L-2-Aminoadipate. L-2-Aminoadipate 6-semialdehyde + NADP+ + H2O <=> L-2-Aminoadipate + NADPH + H+ (R03103, EC 1.2.1.31). Catalysed by aldehyde dehydrogenase family 7 member A1: Aldh7A1.
L-Serine <=> 5,10-Methylenetetrahydromethanopterin. L-Serine + 5,6,7,8-Tetrahydromethanopterin <=> 5,10-Methylenetetrahydromethanopterin + Glycine + H2O (R09099, EC 2.1.2.1). Catalysed by glycine hydroxymethyltransferase: Shmt.
2-Phospho-D-glycerate <=> 3-Phospho-D-glycerate (R01518, EC 5.4.2.11). Catalysed by 2,3-bisphosphoglycerate-dependent phosphoglycerate mutase: 118459626, 118468570.
alpha-D-Glucose 6-phosphate <=> beta-D-Fructose 6-phosphate (R02740, EC 5.3.1.9). Catalysed by glucose-6-phosphate isomerase: Pgi.
Homogentisate <=> 4-Maleylacetoacetate. Homogentisate + Oxygen <=> 4-Maleylacetoacetate (R02519, EC 1.13.11.5). Catalysed by homogentisate 1,2-dioxygenase: hgo (118456452).
4-Maleylacetoacetate <=> 4-Fumarylacetoacetate (R03181, EC 5.2.1.2). Catalysed by maleylacetoacetate isomerase: 118457122.
3-Fumarylpyruvate <=> Fumarate + Pyruvate. 3-Fumarylpyruvate + H2O <=> Fumarate + Pyruvate (R01085, EC 3.7.1.5). Catalysed by acylpyruvate hydrolase: 118468500.
S-(Hydroxymethyl)glutathione <=> S-Formylglutathione. S-(Hydroxymethyl)glutathione + NAD+ <=> S-Formylglutathione + NADH + H+ (R06983, EC 1.1.1.284). Catalysed by S-(hydroxymethyl)glutathione dehydrogenase / alcohol dehydrogenase: Fdh (118466564).
S-Formylglutathione <=> Formate. S-Formylglutathione + H2O <=> Formate + Glutathione (R00527, EC 3.1.2.12). Catalysed by S-formylglutathione hydrolase: 118460995.
Xanthine <=> Urate. Xanthine + NAD+ + H2O <=> Urate + NADH + H+ (R02103, EC 1.17.1.4). Catalysed by xanthine dehydrogenase/oxidase: ry (118456887), 118463932, 118464275, 118464535, 118465599, 118465600, 118465601.
Urate <=> 5-Hydroxyisourate. Urate + Oxygen + H2O <=> 5-Hydroxyisourate + Hydrogen peroxide (R02106, EC 1.7.3.3). Catalysed by urate oxidase: Uro (118458177).
5-Hydroxyisourate <=> 5-Hydroxy-2-oxo-4-ureido-2,5-dihydro-1H-imidazole-5-carboxylate. 5-Hydroxyisourate + H2O <=> 5-Hydroxy-2-oxo-4-ureido-2,5-dihydro-1H-imidazole-5-carboxylate (R06601, EC 3.5.2.17). Catalysed by 5-hydroxyisourate hydrolase: 118462637.
(S)-Allantoin <=> Allantoate. (S)-Allantoin + H2O <=> Allantoate (R02425, EC 3.5.2.5). Catalysed by allantoinase: 118458386.
Allantoate <=> (S)-Ureidoglycolate + Urea. Allantoate + H2O <=> (S)-Ureidoglycolate + Urea (R02422, EC 3.5.3.4). Catalysed by allantoicase: 118461464.
Ammonia <=> L-Glutamine. ATP + L-Glutamate + Ammonia <=> ADP + Orthophosphate + L-Glutamine (R00253, EC 6.3.1.2). Catalysed by glutamine synthetase: 118460911, Gs1 (118466949).
1,3,7-Trimethyluric acid <=> 3,6,8-Trimethylallantoin. 1,3,7-Trimethyluric acid + Oxygen + 2 H2O <=> 3,6,8-Trimethylallantoin + CO2 + Hydrogen peroxide (R07981, EC 1.7.3.3). Catalysed by urate oxidase: Uro.
3'-Phosphoadenylyl sulfate <=> Adenylyl sulfate. 3'-Phosphoadenylyl sulfate + H2O <=> Adenylyl sulfate + Orthophosphate (R00508, EC 3.1.3.7). Catalysed by 3'(2'), 5'-bisphosphate nucleotidase: 118460766; Golgi-resident PAP phosphatase: 118456880.
Sulfite <=> Sulfate. Sulfite + Oxygen + H2O <=> Sulfate + Hydrogen peroxide (R00533, EC 1.8.3.1). Catalysed by sulfite oxidase: shop (118467743).
Hydrogen sulfide <=> S-Sulfanylglutathione. Hydrogen sulfide + Glutathione + Quinone <=> S-Sulfanylglutathione + Hydroquinone (R11929, EC 1.8.5.8). Catalysed by eukaryotic sulfide quinone oxidoreductase: Sqor (118458219).
S-Sulfanylglutathione <=> Sulfite. S-Sulfanylglutathione + Oxygen + H2O <=> Glutathione + Sulfite (R08678, EC 1.13.11.18). Catalysed by sulfur dioxygenase: 118460329, sprt (118465017).
Methanethiol <=> Hydrogen sulfide. Methanethiol + Oxygen + H2O <=> Hydrogen sulfide + Formaldehyde + Hydrogen peroxide (R01851, EC 1.8.3.4). Catalysed by methanethiol oxidase: 118467333.
D-Glucose 1-phosphate <=> UDP-glucose. UTP + D-Glucose 1-phosphate <=> Diphosphate + UDP-glucose (R00289, EC 2.7.7.9). Catalysed by UTP--glucose-1-phosphate uridylyltransferase: UGP (118458914).
UDP-glucose <=> UDP-glucuronate. UDP-glucose + H2O + 2 NAD+ <=> UDP-glucuronate + 2 NADH + 2 H+ (R00286, EC 1.1.1.22). Catalysed by UDPglucose 6-dehydrogenase: sgl (118466422).
O-Phospho-L-serine <=> L-Serine. O-Phospho-L-serine + H2O <=> L-Serine + Orthophosphate (R00582, EC 3.1.3.3). Catalysed by phosphoserine phosphatase: aay (118462879).
Ethanol <=> Acetaldehyde. Ethanol + NADP+ <=> Acetaldehyde + NADPH + H+ (R00746, EC 1.1.1.2). Catalysed by alcohol dehydrogenase (NADP+): 118457823.
Ethanol <=> Acetaldehyde. Ethanol + NAD+ <=> Acetaldehyde + NADH + H+ (R00754, EC 1.1.1.1). Catalysed by S-(hydroxymethyl)glutathione dehydrogenase / alcohol dehydrogenase: Fdh.
D-Fructose <=> D-Fructose 1-phosphate. ATP + D-Fructose <=> ADP + D-Fructose 1-phosphate (R00866, EC 2.7.1.3). Catalysed by ketohexokinase: 118456977.
D-Fructose 1-phosphate <=> Glycerone phosphate. D-Fructose 1-phosphate <=> Glycerone phosphate + D-Glyceraldehyde (R02568, EC 4.1.2.13). Catalysed by fructose-bisphosphate aldolase, class I: Ald1.
alpha-D-Glucose <=> beta-D-Glucose (R01602, EC 5.1.3.3). Catalysed by aldose 1-epimerase: 118456848.
beta-D-Glucose <=> beta-D-Glucose 6-phosphate. ATP + beta-D-Glucose <=> ADP + beta-D-Glucose 6-phosphate (R01600, EC 2.7.1.1). Catalysed by hexokinase: Hex-A (118467672).
beta-D-Glucose <=> beta-D-Glucose 6-phosphate. beta-D-Glucose + ADP <=> beta-D-Glucose 6-phosphate + AMP (R09086, EC 2.7.1.147). Catalysed by ADP-dependent glucokinase: 118463130.
alpha-D-Glucose <=> alpha-D-Glucose 6-phosphate. ATP + alpha-D-Glucose <=> ADP + alpha-D-Glucose 6-phosphate (R01786, EC 2.7.1.1). Catalysed by hexokinase: Hex-A.
alpha-D-Glucose <=> alpha-D-Glucose 6-phosphate. alpha-D-Glucose + ADP <=> alpha-D-Glucose 6-phosphate + AMP (R09085, EC 2.7.1.147). Catalysed by ADP-dependent glucokinase: 118463130.
D-Glucose 1-phosphate <=> alpha-D-Glucose 6-phosphate (R00959, EC 5.4.2.2). Catalysed by phosphoglucomutase: Pgm2a (118458368), Pgm1 (118467080).
Butanoyl-CoA <=> Crotonoyl-CoA. Butanoyl-CoA + FAD <=> FADH2 + Crotonoyl-CoA (R01175, EC 1.3.8.1). Catalysed by butyryl-CoA dehydrogenase: Arc42 (118457534), 118460611.
Benzoyl phosphate <=> Benzoate. Benzoyl phosphate + H2O <=> Benzoate + Orthophosphate (R01421, EC 3.6.1.7). Catalysed by acylphosphatase: 118458379, 118459186.
Pyridoxamine <=> Pyridoxal. Pyridoxamine + H2O + Oxygen <=> Pyridoxal + Ammonia + Hydrogen peroxide (R01710, EC 1.4.3.5). Catalysed by pyridoxamine 5'-phosphate oxidase: 118461913.
Pyridoxine <=> Pyridoxal. Pyridoxine + Oxygen <=> Pyridoxal + Hydrogen peroxide (R01711, EC 1.4.3.5). Catalysed by pyridoxamine 5'-phosphate oxidase: 118461913.
L-Threonine <=> Glycine. L-Threonine <=> Glycine + Acetaldehyde (R00751, EC 4.1.2.48). Catalysed by threonine aldolase: 118459991.
(S)-Lactate <=> Pyruvate. (S)-Lactate + NAD+ <=> Pyruvate + NADH + H+ (R00703, EC 1.1.1.27). Catalysed by L-lactate dehydrogenase: 118467601.
6-Hydroxyhexanoic acid <=> Adipate semialdehyde. 6-Hydroxyhexanoic acid + NADP+ <=> Adipate semialdehyde + NADPH + H+ (R05231, EC 1.1.1.2). Catalysed by alcohol dehydrogenase (NADP+): 118457823.
3-Hydroxy-3-(4-methylpent-3-en-1-yl)glutaryl-CoA <=> 7-Methyl-3-oxo-6-octenoyl-CoA. 3-Hydroxy-3-(4-methylpent-3-en-1-yl)glutaryl-CoA <=> 7-Methyl-3-oxo-6-octenoyl-CoA + Acetate (R08090, EC 4.1.3.4). Catalysed by hydroxymethylglutaryl-CoA lyase: 118457669.
O-Phospho-L-serine <=> 3-Phosphonooxypyruvate. O-Phospho-L-serine + 2-Oxoglutarate <=> 3-Phosphonooxypyruvate + L-Glutamate (R04173, EC 2.6.1.52). Catalysed by phosphoserine aminotransferase: 118462078.
Chloroacetaldehyde <=> Chloroacetic acid. Chloroacetaldehyde + NAD+ + H2O <=> Chloroacetic acid + NADH + H+ (R05286, EC 1.2.1.3). Catalysed by aldehyde dehydrogenase (NAD+): Aldh, 118457811, 118458539.
trans-3-Chloro-2-propene-1-ol <=> trans-3-Chloroallyl aldehyde. trans-3-Chloro-2-propene-1-ol + NAD+ <=> trans-3-Chloroallyl aldehyde + NADH + H+ (R05233, EC 1.1.1.1). Catalysed by S-(hydroxymethyl)glutathione dehydrogenase / alcohol dehydrogenase: Fdh.
trans-3-Chloroallyl aldehyde <=> trans-3-Chloroacrylic acid. trans-3-Chloroallyl aldehyde + H2O <=> trans-3-Chloroacrylic acid + 2 H+ (R05237, EC 1.2.1.3). Catalysed by aldehyde dehydrogenase (NAD+): Aldh, 118457811, 118458539.
cis-3-Chloro-2-propene-1-ol <=> cis-3-Chloroallyl aldehyde. cis-3-Chloro-2-propene-1-ol + NAD+ <=> cis-3-Chloroallyl aldehyde + NADH + H+ (R05234, EC 1.1.1.1). Catalysed by S-(hydroxymethyl)glutathione dehydrogenase / alcohol dehydrogenase: Fdh.
cis-3-Chloroallyl aldehyde <=> cis-3-Chloroacrylic acid. cis-3-Chloroallyl aldehyde + H2O <=> cis-3-Chloroacrylic acid + 2 H+ (R05238, EC 1.2.1.3). Catalysed by aldehyde dehydrogenase (NAD+): Aldh, 118457811, 118458539.
Phenylacetaldehyde <=> Phenylacetic acid. Phenylacetaldehyde + NAD+ + H2O <=> Phenylacetic acid + NADH + H+ (R02536, EC 1.2.1.5). Catalysed by aldehyde dehydrogenase (NAD(P)+): Aldh-III.
Phenylacetaldehyde <=> Phenylacetic acid. Phenylacetaldehyde + NADP+ + H2O <=> Phenylacetic acid + NADPH + H+ (R02537, EC 1.2.1.5). Catalysed by aldehyde dehydrogenase (NAD(P)+): Aldh-III.
1-Hydroxymethylnaphthalene <=> 1-Naphthaldehyde. 1-Hydroxymethylnaphthalene + NAD+ <=> 1-Naphthaldehyde + NADH + H+ (R06917, EC 1.1.1.1). Catalysed by S-(hydroxymethyl)glutathione dehydrogenase / alcohol dehydrogenase: Fdh.
(2-Naphthyl)methanol <=> 2-Naphthaldehyde. (2-Naphthyl)methanol + NAD+ <=> 2-Naphthaldehyde + NADH + H+ (R06927, EC 1.1.1.1). Catalysed by S-(hydroxymethyl)glutathione dehydrogenase / alcohol dehydrogenase: Fdh.
L-Fuconate <=> 2-Dehydro-3-deoxy-L-fuconate. L-Fuconate <=> 2-Dehydro-3-deoxy-L-fuconate + H2O (R03688, EC 4.2.1.68). Catalysed by L-fuconate dehydratase: 118467328.

Other genes on the map:
Amacr (118458718): alpha-methylacyl-CoA racemase-like [K01796; EC 5.1.99.4]

Modules complete in this genome:
Pentose phosphate pathway (Pentose phosphate cycle) (M00004)
Pentose phosphate pathway, oxidative phase, glucose-6P => ribulose-5P (M00006)
Pentose phosphate pathway, non-oxidative phase, fructose-6P => ribose-5P (M00007)
